AGORA2 Shigella flexneri 1485 80: Pyruvate metabolism
Organism: Shigella flexneri 1485 80
23 reactions and 37 genes.

- Acetaldehyde + CoA + NAD+ <=> Acetyl-CoA + H+ + NADH in the cytosol. acetaldehyde dehydrogenase (acetylating) (EC 1.2.1.10), encoded by SF148580_RS07220 or SF148580_RS14880.
- Acetyl-CoA + Carboxybiotin-carboxyl-carrier protein => Holocarboxylase (biotin covalent bound to Lys residue of apoC) + Malonyl-CoA in the cytosol. Acetyl-CoA:carbon-dioxide ligase (ADP-forming) (EC 6.4.1.2), encoded by SF148580_RS14250 and SF148580_RS01800.
- Acetyl-CoA + CO2 + Reduced ferredoxin <=> CoA + Oxidized ferredoxin + H+ + Pyruvate in the cytosol. Pyruvate-flavodoxin oxidoreductase (EC 1.2.7.-) (EC 1.2.7.1), encoded by SF148580_RS08120.
- D-lactate + NAD+ <=> H+ + NADH + Pyruvate in the cytosol. D-Lactate Dehydrogenase (EC 1.1.1.28), encoded by SF148580_RS08135 or SF148580_RS12875.
- CoA + Pyruvate => Acetyl-CoA + Formate in the cytosol. pyruvate formate lyase (EC 2.3.1.54), encoded by (SF148580_RS20735 or SF148580_RS13270 or SF148580_RS13275 or SF148580_RS17925 or SF148580_RS04855) or (SF148580_RS04860 or SF148580_RS20730 or SF148580_RS13280).
- Acetyl-CoA + phosphate <=> Acetyl phosphate + CoA in the cytosol. phosphotransacetylase (EC 2.3.1.8), encoded by SF148580_RS14145.
- Acetate + ATP <=> Acetyl phosphate + ADP in the cytosol. acetate kinase (EC 2.7.2.1), encoded by SF148580_RS14140.
- Acetyl phosphate + H2O => Acetate + H+ + phosphate in the cytosol. acylphosphatase (2) (EC 3.6.1.7), encoded by SF148580_RS05650.
- H2O + Pyruvate + Ubiquinone-8 => Acetate + CO2 + Ubiquinol-8 in the cytosol. pyruvate oxidase (EC 1.2.2.2), encoded by SF148580_RS05290.
- CO2 + NADH + Succinyl-CoA => 2-Oxoglutarate + CoA + NAD+ in the cytosol. 2-Oxogluterate synthase (EC 1.2.4.2, 1.8.1.4, 2.3.1.61), encoded by SF148580_RS04370 or SF148580_RS04365.
- D-Glyceraldehyde + H+ + NADH <=> Glycerol + NAD+ in the cytosol. alcohol dehydrogenase (glycerol) (EC 1.1.1.1), encoded by SF148580_RS07220 or SF148580_RS22975 or SF148580_RS21190 or SF148580_RS25120.
- H2O + (S)-lactaldehyde + NAD+ => 2 H+ + L-lactate + NADH in the cytosol. Lactaldehyde Dehydrogenase (EC 1.2.1.22), encoded by SF148580_RS22980 or (SF148580_RS27060 or SF148580_RS27055 or SF148580_RS08225).
- 2 Ferricytochrome c + L-lactate => 2 Ferrocytochrome C + 2 H+ + Pyruvate in the cytosol. L-Lactate dehydrogenase, irreversible, encoded by SF148580_RS22860.
- L-lactate + Ubiquinone-8 => Pyruvate + Ubiquinol-8 in the cytosol. L-Lactate dehydrogenase (ubiquinone) (EC 1.1.2.3), encoded by SF148580_RS22860.
- L-lactate + Menaquinone 8 => Menaquinol 8 + Pyruvate in the cytosol. L-Lactate dehydrogenase (menaquinone) (EC 1.1.2.3), encoded by SF148580_RS22860.
- L-malate + NADP+ => CO2 + NADPH + Pyruvate in the cytosol. Malic Enzyme (NADP) (EC 1.1.1.40), encoded by SF148580_RS14920.
- H+ + Oxaloacetate + phosphate <=> CO2 + H2O + Phosphoenolpyruvate in the cytosol. phosphoenolpyruvate carboxylase, reversible (EC 4.1.1.31), encoded by SF148580_RS20710.
- glycerone + Phosphoenolpyruvate => Dihydroxyacetone phosphate + Pyruvate in the cytosol. Dihydroxyacetone phosphotransferase (EC 2.7.1.121), encoded by SF148580_RS06945 or SF148580_RS06945 or SF148580_RS06945 or SF148580_RS06950 or SF148580_RS06945 or SF148580_RS06955.
- Dihydroxyacetone phosphate => methylglyoxal + phosphate in the cytosol. Methylglyoxal Synthase (EC 4.2.3.3), encoded by SF148580_RS05620.
- Reduced glutathione + methylglyoxal => (R)-S-lactoylglutathionate(1-) in the cytosol. Lactoylglutathione Lyase (EC 4.4.1.5), encoded by SF148580_RS10165.
- H2O + (R)-S-lactoylglutathionate(1-) => Reduced glutathione + H+ + D-lactate in the cytosol. Hydroxyacylglutathione Hydrolase (EC 3.1.2.6), encoded by SF148580_RS01940.
- 2 Ferricytochrome c + D-lactate => 2 Ferrocytochrome C + 2 H+ + Pyruvate in the cytosol. D-Lactate dehydrogenase irreversible (EC 1.1.2.4, 1.1.2.5), encoded by SF148580_RS08135 or SF148580_RS12875.
- D-lactate + Ubiquinone-8 => Pyruvate + Ubiquinol-8 in the cytosol. D-lactate dehydrogenase (EC 1.1.2.4), encoded by SF148580_RS08135 or SF148580_RS12875.

Genes: SF148580_RS07220, SF148580_RS14880, SF148580_RS14250, SF148580_RS01800, SF148580_RS14140, SF148580_RS05650, SF148580_RS04370, SF148580_RS04365, SF148580_RS22975, SF148580_RS21190, SF148580_RS25120, SF148580_RS06945, SF148580_RS06950, SF148580_RS06955, SF148580_RS08135, SF148580_RS12875, SF148580_RS01940, SF148580_RS22980, SF148580_RS27060, SF148580_RS27055, SF148580_RS08225, SF148580_RS10165, SF148580_RS22860, SF148580_RS14920, SF148580_RS05620, SF148580_RS20735, SF148580_RS13270, SF148580_RS13275, SF148580_RS17925, SF148580_RS04855, SF148580_RS04860, SF148580_RS20730, SF148580_RS13280, SF148580_RS08120, SF148580_RS05290, SF148580_RS20710, SF148580_RS14145